Cardiolipin Biosynthesis CL(11:0/16:0/19:0/24:0) (SMP0184715)

Organism: Homo sapiens
Category: Metabolite Pathway / Metabolic

Summary
Cardiolipin (CL) is an important component of the inner mitochondrial membrane where it constitutes about 20% of the total lipid composition. It is essential for the optimal function of numerous enzymes that are involved in mitochondrial energy metabolism (Wikipedia). Cardiolipin biosynthesis occurs mainly in the mitochondria, but there also exists an alternative synthesis route for CDP-diacylglycerol that takes place in the endoplasmic reticulum. This second route may supplement this pathway. All membrane-localized enzymes are coloured dark green in the image. First, dihydroxyacetone phosphate (or glycerone phosphate) from glycolysis is used by the cytosolic enzyme glycerol-3-phosphate dehydrogenase [NAD(+)] to synthesize sn-glycerol 3-phosphate. Second, the mitochondrial outer membrane enzyme glycerol-3-phosphate acyltransferase esterifies an acyl-group to the sn-1 position of sn-glycerol 3-phosphate to form 1-acyl-sn-glycerol 3-phosphate (lysophosphatidic acid or LPA). Third, the enzyme 1-acyl-sn-glycerol-3-phosphate acyltransferase converts LPA into phosphatidic acid (PA or 1,2-diacyl-sn-glycerol 3-phosphate) by esterifying an acyl-group to the sn-2 position of the glycerol backbone. PA is then transferred to the inner mitochondrial membrane to continue cardiolipin synthesis. Fourth, magnesium-dependent phosphatidate cytidylyltransferase catalyzes the conversion of PA into CDP-diacylglycerol. Fifth, CDP-diacylglycerol--glycerol-3-phosphate 3-phosphatidyltransferase synthesizes phosphatidylglycerophosphate (PGP). Sixth, phosphatidylglycerophosphatase and protein-tyrosine phosphatase dephosphorylates PGP to form phosphatidylglycerol (PG). Last, cardiolipin synthase catalyzes the synthesis of cardiolipin by transferring a phosphatidyl group from a second CDP-diacylglycerol to PG. It requires a divalent metal cation cofactor.

References
PMID 16678169, PMID 21173190, PMID 22409430, PMID 18238778, PMID 16460752, PMID 24549054, PMID 7772607, PMID 14702039, PMID 17974005